phaeogem Phytophthora infestans: D-galactose detoxification
Organism: Phytophthora infestans
3 reactions and 14 genes.

1. ATP:D-galactose 1-phosphotransferase (GALACTOKIN-RXN)
   α-D-galactopyranose + ATP <=> H+ + α-D-galactose 1-phosphate + ADP  (cytosol)
   Genes: (PITG_21132T0 and PITG_14170T0) or (PITG_10010T0) or (PITG_00300T0)

2. UTP:alpha-D-hexose-1-phosphate uridylyltransferase (UTPHEXPURIDYLYLTRANS-RXN)
   H+ + α-D-galactose 1-phosphate + UTP <=> UDP-α-D-galactose + diphosphate  (cytosol)
   Genes: (PITG_16359T0) or (PITG_10315T0) or (PITG_03027T0 and PITG_21425T0)

3. UDPglucose 4-epimerase (UDPGLUCEPIM-RXN)
   UDP-α-D-glucose <=> UDP-α-D-galactose  (cytosol)
   Genes: (PITG_10937T0) or (PITG_05616T0 and PITG_05617T0 and PITG_22317T0 and PITG_22319T0) or (PITG_16865T0)